A KEGG organism pathway
Organism: Clostridium tetani E88 (Prokaryotes > Bacteria > Clostridia > Clostridium)
Derived from the reference map by orthology, which does not show that the pathway is active here.

## Reactions
Cys-Gly => Glycine + L-Cysteine. Cys-Gly + H2O <=> L-Cysteine + Glycine (R00899, EC 3.4.11.1, 3.4.13.-). Catalysed by leucyl aminopeptidase: CTC_01866; dipeptidase D: CTC_02317.
R-S-Cysteinylglycine => S-Substituted L-cysteine + Glycine. R-S-Cysteinylglycine + H2O <=> S-Substituted L-cysteine + Glycine (R04951, EC 3.4.11.1, 3.4.13.-). Catalysed by leucyl aminopeptidase: CTC_01866; dipeptidase D: CTC_02317.
NADP+ => NADPH. 6-Phospho-D-gluconate + NADP+ <=> D-Ribulose 5-phosphate + CO2 + NADPH + H+ (R01528, EC 1.1.1.44). Catalysed by 6-phosphogluconate dehydrogenase: CTC_01865.
NADP+ => NADPH. beta-D-Glucose 6-phosphate + NADP+ <=> D-Glucono-1,5-lactone 6-phosphate + NADPH + H+ (R02736, EC 1.1.1.363, 1.1.1.49). Catalysed by glucose-6-phosphate 1-dehydrogenase: CTC_01864.
Putrescine => Spermidine. S-Adenosylmethioninamine + Putrescine <=> 5'-Methylthioadenosine + Spermidine (R01920, EC 2.5.1.16). Catalysed by spermidine synthase: CTC_02249.
Cadaverine => Aminopropylcadaverine. S-Adenosylmethioninamine + Cadaverine <=> 5'-Methylthioadenosine + Aminopropylcadaverine (R08359, EC 2.5.1.16). Catalysed by spermidine synthase: CTC_02249.

This pathway is Glutathione metabolism - Clostridium tetani E88.
KEGG pathway ctc00480
Class: Metabolism > Metabolism of other amino acids
